Cardiolipin Biosynthesis CL(18:0/18:2(9Z,12Z)/20:2(11Z,14Z)/18:2(9Z,12Z)) (SMP0650145)

Organism: Rattus norvegicus
Category: Metabolite Pathway / Metabolic

Summary:
Cardiolipin (CL) is an important component of the inner mitochondrial membrane where it constitutes about 20% of the total lipid composition. It is essential for the optimal function of numerous enzymes that are involved in mitochondrial energy metabolism (Wikipedia). Cardiolipin biosynthesis occurs mainly in the mitochondria, but there also exists an alternative synthesis route for CDP-diacylglycerol that takes place in the endoplasmic reticulum. This second route may supplement this pathway. All membrane-localized enzymes are coloured dark green in the image. First, dihydroxyacetone phosphate (or glycerone phosphate) from glycolysis is used by the cytosolic enzyme glycerol-3-phosphate dehydrogenase [NAD(+)] to synthesize sn-glycerol 3-phosphate. Second, the mitochondrial outer membrane enzyme glycerol-3-phosphate acyltransferase esterifies an acyl-group to the sn-1 position of sn-glycerol 3-phosphate to form 1-acyl-sn-glycerol 3-phosphate (lysophosphatidic acid or LPA). Third, the enzyme 1-acyl-sn-glycerol-3-phosphate acyltransferase converts LPA into phosphatidic acid (PA or 1,2-diacyl-sn-glycerol 3-phosphate) by esterifying an acyl-group to the sn-2 position of the glycerol backbone. PA is then transferred to the inner mitochondrial membrane to continue cardiolipin synthesis. Fourth, magnesium-dependent phosphatidate cytidylyltransferase catalyzes the conversion of PA into CDP-diacylglycerol. Fifth, CDP-diacylglycerol--glycerol-3-phosphate 3-phosphatidyltransferase synthesizes phosphatidylglycerophosphate (PGP). Sixth, phosphatidylglycerophosphatase and protein-tyrosine phosphatase dephosphorylates PGP to form phosphatidylglycerol (PG). Last, cardiolipin synthase catalyzes the synthesis of cardiolipin by transferring a phosphatidyl group from a second CDP-diacylglycerol to PG. It requires a divalent metal cation cofactor.